Pathway: Riboflavin metabolism - Alteromonas sp. RW2A1
KEGG pathway altr00740
Organism: Alteromonas sp. RW2A1 (Prokaryotes > Bacteria > other Gammaproteobacteria > Alteromonas)
Derived from the reference map by orthology, which does not show that the pathway is active here.
Class: Metabolism > Metabolism of cofactors and vitamins

Riboflavin biosynthesis, plants and bacteria, GTP => riboflavin/FMN/FAD (module M00125, complete in this genome):
(1) GTP => 2,5-Diamino-6-(5-phospho-D-ribosylamino)pyrimidin-4(3H)-one. GTP + 4 H2O <=> Formate + 2,5-Diamino-6-(5-phospho-D-ribosylamino)pyrimidin-4(3H)-one + 2 Orthophosphate (R00425, EC 3.5.4.25). Catalysed by GTP cyclohydrolase II: BM528_00895; 3,4-dihydroxy 2-butanone 4-phosphate synthase / GTP cyclohydrolase II: BM528_12240.
(2) 2,5-Diamino-6-(5-phospho-D-ribosylamino)pyrimidin-4(3H)-one => 5-Amino-6-(5'-phosphoribosylamino)uracil. 2,5-Diamino-6-(5-phospho-D-ribosylamino)pyrimidin-4(3H)-one + H2O <=> 5-Amino-6-(5'-phosphoribosylamino)uracil + Ammonia (R03459, EC 3.5.4.26). Catalysed by diaminohydroxyphosphoribosylaminopyrimidine deaminase / 5-amino-6-(5-phosphoribosylamino)uracil reductase: BM528_12250.
(3) 5-Amino-6-(5'-phosphoribosylamino)uracil => 5-Amino-6-(5'-phospho-D-ribitylamino)uracil. 5-Amino-6-(5'-phospho-D-ribitylamino)uracil + NADP+ <=> 5-Amino-6-(5'-phosphoribosylamino)uracil + NADPH + H+ (R03458, EC 1.1.1.193). Catalysed by diaminohydroxyphosphoribosylaminopyrimidine deaminase / 5-amino-6-(5-phosphoribosylamino)uracil reductase: BM528_12250.
(4) 5-Amino-6-(5'-phospho-D-ribitylamino)uracil => 5-Amino-6-(1-D-ribitylamino)uracil. 5-Amino-6-(5'-phospho-D-ribitylamino)uracil + H2O <=> 5-Amino-6-(1-D-ribitylamino)uracil + Orthophosphate (R07280, EC 3.1.3.104). Catalysed by FMN hydrolase / 5-amino-6-(5-phospho-D-ribitylamino)uracil phosphatase: BM528_00945.
(5) New starting compound: D-Ribulose 5-phosphate => L-3,4-Dihydroxybutan-2-one 4-phosphate. D-Ribulose 5-phosphate <=> L-3,4-Dihydroxybutan-2-one 4-phosphate + Formate (R07281, EC 4.1.99.12). Catalysed by 3,4-dihydroxy 2-butanone 4-phosphate synthase / GTP cyclohydrolase II: BM528_12240.
(6) 5-Amino-6-(1-D-ribitylamino)uracil + L-3,4-Dihydroxybutan-2-one 4-phosphate => 6,7-Dimethyl-8-(D-ribityl)lumazine. 5-Amino-6-(1-D-ribitylamino)uracil + L-3,4-Dihydroxybutan-2-one 4-phosphate <=> 6,7-Dimethyl-8-(D-ribityl)lumazine + 2 H2O + Orthophosphate (R04457, EC 2.5.1.78). Catalysed by 6,7-dimethyl-8-ribityllumazine synthase: BM528_12235.
(7) 6,7-Dimethyl-8-(D-ribityl)lumazine => Riboflavin. 2 6,7-Dimethyl-8-(D-ribityl)lumazine <=> Riboflavin + 5-Amino-6-(1-D-ribitylamino)uracil (R00066, EC 2.5.1.9). Catalysed by riboflavin synthase: BM528_12245.
(8) Riboflavin => FMN. ATP + Riboflavin <=> ADP + FMN (R00549, EC 2.7.1.26). Catalysed by riboflavin kinase / FMN adenylyltransferase: BM528_12460.
(9) FMN => FAD. ATP + FMN <=> Diphosphate + FAD (R00161, EC 2.7.7.2). Catalysed by riboflavin kinase / FMN adenylyltransferase: BM528_12460.

Further reactions:
- FMN => Riboflavin. FMN + H2O <=> Riboflavin + Orthophosphate (R00548, EC 3.1.3.102). Catalysed by FMN hydrolase / 5-amino-6-(5-phospho-D-ribitylamino)uracil phosphatase: BM528_00945.
- Riboflavin => Reduced riboflavin. Reduced riboflavin + NADP+ <=> Riboflavin + NADPH + H+ (R05707, EC 1.5.1.41). Catalysed by NAD(P)H-flavin reductase: BM528_16055.
- FMN => Reduced FMN. Reduced FMN + NAD+ <=> FMN + NADH + H+ (R05705, EC 1.5.1.41). Catalysed by NAD(P)H-flavin reductase: BM528_16055.
- Dimethylallyl phosphate + Reduced FMN => Prenylated FMNH2. Dimethylallyl phosphate + Reduced FMN <=> Prenylated FMNH2 + Orthophosphate (R11225, EC 2.5.1.129). Catalysed by flavin prenyltransferase: BM528_00995.
- Riboflavin => Reduced riboflavin. Reduced riboflavin + NAD+ <=> Riboflavin + NADH + H+ (R09750, EC 1.5.1.41). Catalysed by NAD(P)H-flavin reductase: BM528_16055.
- Dimethylallyl diphosphate => Dimethylallyl phosphate. Dimethylallyl diphosphate + H2O <=> Dimethylallyl phosphate + Orthophosphate (R12896, EC 3.6.1.-). Catalysed by ADP-ribose diphosphatase: nudF (BM528_03025).

Modules complete in this genome:
- Riboflavin biosynthesis, plants and bacteria, GTP => riboflavin/FMN/FAD (M00125)
